One subsystem of CA2 (SystemsBioinformatics/pub-data), a genome-scale metabolic model of an organism or community that the file does not name: 3 reactions and 3 genes.
The model file names no subsystems; reactions are grouped by the subsystem or pathway that their identifiers have in BiGG, VMH, KEGG or MetaCyc, so a group may be only a fragment of its pathway.

1. Acetoin dehydrogenase, EC 1.1.1.303
   NAD+ + R Acetoin => H+ + NADH + Diacetyl  (cytosol)
   Genes: BP1581
   Note: RHEA: 22900;22901;22902;22903
BioCyc: META:RXN-11036
MetaNetX (MNX) Equation: MNXR9072
KEGG Reaction: R02855

2. Acetoin dehydrogenase
   NADP+ + R Acetoin => H+ + NADPH + Diacetyl  (cytosol)
   Genes: BP1581
   Note: MetaNetX (MNX) Equation: MNXR15179
KEGG Reaction: R02856

3. HCO3 equilibration reaction, EC 4.2.1.1
   H2O + CO2 <=> H+ + Bicarbonate  (cytosol)
   Genes: BP2378 or BP3425 (can also be spontaneous)
   Note: BioCyc: META:CARBODEHYDRAT-RXN;META:RXN0-5224
BioPath Reaction: RXN00996
MetaNetX (MNX) Equation: MNXR2856
RHEA: 10748;10749;10750;10751
KEGG Reaction: R00132;R10092

Genes: BP1581, BP2378, BP3425

Subsystem: Butanoate metabolism